Organism: Bos taurus
Category: Metabolite Pathway / Metabolic
Propagated by homology from SMP0024440

## Description
A triglyceride (TG, triacylglycerol, TAG, or triacylglyceride) is an ester derived from glycerol and three fatty acids. Triglycerides are the main constituents of body fat in humans and other animals, as well as vegetable fat. They are also present in the blood to enable the bidirectional transference of adipose fat and blood glucose from the liver, and are a major component of human skin oils. (Wikipedia) De novo biosynthesis of triglycerides is also known as the phosphatidic acid pathway, and it is mainly associated with the liver and adipose tissue. All membrane-localized enzymes are coloured dark green in the image. First, dihydroxyacetone phosphate (or glycerone phosphate) from glycolysis is used by the cytosolic enzyme glycerol-3-phosphate dehydrogenase [NAD(+)] to synthesize sn-glycerol 3-phosphate. Second, the mitochondrial outer membrane enzyme glycerol-3-phosphate acyltransferase esterifies an acyl-group to the sn-1 position of sn-glycerol 3-phosphate to form 1-acyl-sn-glycerol 3-phosphate (lysophosphatidic acid or LPA). The next three steps are localized to the endoplasmic reticulum membrane. The enzyme 1-acyl-sn-glycerol-3-phosphate acyltransferase converts LPA into phosphatidic acid (1,2-diacyl-sn-glycerol 3-phosphate) by esterifying an acyl-group to the sn-2 position of the glycerol backbone. Next, magnesium-dependent phosphatidate phosphatase catalyzes the conversion of phosphatidic acid into diacylglycerol. Last, the enzyme diacylglycerol O-acyltransferase synthesizes triacylglycerol from diacylglycerol and a fatty acyl-CoA.

## Proteins
Glycerol-3-phosphate dehydrogenase [NAD(+)], cytoplasmic (GPD1, Q5EA88)

## Metabolites
Coenzyme A; DG(18:3(6Z,9Z,12Z)/15:0/0:0); Dihydroxyacetone phosphate; Glycerol 3-phosphate; Hydrogen Ion; LysoPA(18:3(6Z,9Z,12Z)/0:0); NAD; NADH; PA(18:3(6Z,9Z,12Z)/15:0); Pentadecanoyl-CoA; Phosphate; TG(18:3(6Z,9Z,12Z)/15:0/18:3(9Z,12Z,15Z)); Water; α-Linolenoyl-CoA; γ-Linolenoyl-CoA

## Reactions among these elements
1. Dihydroxyacetone phosphate + NADH => Glycerol 3-phosphate + NAD; catalyst: Glycerol-3-phosphate dehydrogenase [NAD(+)], cytoplasmic (GPD1)
2. γ-Linolenoyl-CoA + Glycerol 3-phosphate => Coenzyme A + LysoPA(18:3(6Z,9Z,12Z)/0:0); catalyst: Glycerol-3-phosphate acyltransferase (GNPAT)
3. LysoPA(18:3(6Z,9Z,12Z)/0:0) + Pentadecanoyl-CoA => Coenzyme A + PA(18:3(6Z,9Z,12Z)/15:0); catalyst: 1-Acyl-sn-glycerol-3-phosphate acyltransferase
4. PA(18:3(6Z,9Z,12Z)/15:0) + Water => DG(18:3(6Z,9Z,12Z)/15:0/0:0) + Phosphate; catalyst: Phosphatidate phosphatase
5. DG(18:3(6Z,9Z,12Z)/15:0/0:0) + α-Linolenoyl-CoA => TG(18:3(6Z,9Z,12Z)/15:0/18:3(9Z,12Z,15Z)) + Coenzyme A; catalyst: Diacylglycerol O-acyltransferase

## References
PMID 16305752, PMID 16276094, PMID 11860120, PMID 19393038, PMID 11827942, PMID 12077321

Pathway: De Novo Triacylglycerol Biosynthesis TG(18:3(6Z,9Z,12Z)/15:0/18:3(9Z,12Z,15Z)) (SMP0156840, PW158509)